One subsystem of AGORA2 Lactobacillus johnsonii NCC 533, a genome-scale metabolic model of Lactobacillus johnsonii NCC 533, version 2.01: 12 reactions and 17 genes.
Reactions are grouped by the subsystem they have in other AGORA2 strains.

- 2 ATP + L-glutamine + H2O + Bicarbonate -> 2 ADP + Carbamoyl phosphate + L-glutamate + 2 H+ + phosphate in the cytoplasm. Carbamoyl-Phosphate Synthase (Glutamine-Hydrolysing) (EC 6.3.5.5), encoded by 257314.6.1050_1.peg or 257314.6.1051_4.peg or 257314.6.1144_1.peg or 257314.6.1145_4.peg. Rhea 18636; KEGG R00575; MetaNetX MNXR96485.
- L-aspartate + Carbamoyl phosphate -> N-Carbamoyl-L-aspartate + H+ + phosphate in the cytoplasm. aspartate carbamoyltransferase (EC 2.1.3.2), encoded by 257314.6.1147_5.peg. Rhea 20016; KEGG R01397; MetaNetX MNXR96080.
- (S)-dihydroorotate + H2O <-> N-Carbamoyl-L-aspartate + H+ in the cytoplasm. Dihydroorotase (EC 3.5.2.3), encoded by 257314.6.1146_6.peg. Rhea 24299; KEGG R01993; MetaNetX MNXR97428.
- ATP + L-glutamine + H2O + UTP -> ADP + CTP + L-glutamate + 2 H+ + phosphate in the cytoplasm. CTP Synthase (Glutamine) (EC 6.3.4.2), encoded by 257314.6.235_19.peg. Rhea 26429; KEGG R00573; MetaNetX MNXR96945.
- (S)-dihydroorotate + Fumarate -> Orotate + Succinate in the cytoplasm. Fumarate dependent DHORD (EC 1.3.98.1), encoded by 257314.6.1149_9.peg.
- Orotate + 5-Phospho-alpha-D-ribose 1-diphosphate -> Orotidine 5-phosphate + Diphosphate in the cytoplasm. Orotidine-5-phosphate pyrophosphate phosphoribosyltransferase (EC 2.4.2.10), encoded by 257314.6.1151_13.peg. MetaNetX MNXR69599.
- H+ + Orotidine 5-phosphate -> CO2 + UMP in the cytoplasm. Orotidine-5-Phosphate Decarboxylase (EC 4.1.1.23), encoded by 257314.6.1150_14.peg. Rhea 11599; KEGG R00965; MetaNetX MNXR102190.
- (S)-dihydroorotate + O2 -> Hydrogen peroxide + Orotate in the cytoplasm. (S)-Dihydroorotateoxygen oxidoreductase (EC 1.3.3.1), encoded by 257314.11.peg.1160. MetaNetX MNXR1569.
- ATP + Uridine -> ADP + H+ + UMP in the cytoplasm. Uridine Kinase (ATP:Uridine) (EC 2.7.1.213, 2.7.1.48), encoded by 257314.11.peg.623. KEGG R00964; MetaNetX MNXR105162.
- GTP + Uridine -> GDP + H+ + UMP in the cytoplasm. uridine kinase (GTP:Uridine) (EC 2.7.1.48), encoded by 257314.11.peg.623. KEGG R00968; MetaNetX MNXR105163.
- ITP(3-) + Uridine -> H+ + IDP(3-) + UMP in the cytoplasm. uridine kinase (ITP:Uridine) (EC 2.7.1.48), encoded by 257314.11.peg.623. KEGG R00970; MetaNetX MNXR105164.
- alpha-D-Ribose 5-phosphate + uracil <-> H2O + Pseudouridine 5-phosphate in the cytoplasm. yUMP synthetase (EC 4.2.1.70), encoded by (257314.11.peg.390 and 257314.11.peg.1317) or (257314.11.peg.821 and 257314.11.peg.1061 and 257314.11.peg.955). MetaNetX MNXR70083.

Genes: 257314.6.1147_5.peg, 257314.6.1050_1.peg, 257314.6.1051_4.peg, 257314.6.1144_1.peg, 257314.6.1145_4.peg, 257314.6.235_19.peg, 257314.6.1149_9.peg, 257314.11.peg.1160, 257314.6.1146_6.peg, 257314.6.1150_14.peg, 257314.6.1151_13.peg, 257314.11.peg.623, 257314.11.peg.390, 257314.11.peg.1317, 257314.11.peg.821, 257314.11.peg.1061, 257314.11.peg.955

Subsystem: Pyrimidine synthesis